Organism: Escherichia coli
Category: Metabolic

Description
Phospholipids are membrane components in E. coli. The major phospholipids of E. coli are phosphatidylethanolamine, phosphatidylglycerol and cardiolipin. All phospholipids contain sn-glycerol-3-phosphate esterified with fatty acids at the sn-1 and sn-2 positions. The reaction starts from a glycerone phosphate (dihydroxyacetone phosphate) produced in glycolysis. The glycerone phosphate is transformed to a sn-glycerol 3-phosphate (glycerol 3 phosphate) by NADPH driven glycerol-3-phosphate dehydrogenase. Sn-glycerol 3-phosphate is transformed to a 1-acyl-sn-glycerol 3-phosphate(1-oleyl-2-lyso-phosphatidate , 1-palmitoylglycerol 3-phosphate , 1-stearoyl-sn-glycerol 3-phosphate). This can be achieve by a sn-glycerol-3-phosphate 1-0-acyltransferase that interacts either with a long-chain acyl-CoA or with an acyl-[acp]. The 1-acyl-sn-glycerol 3-phosphate is transformed into a 1,2-diacyl-sn-glycerol 3-phosphate through a 1-acylglycerol-3-phosphate O-acyltransferase. This compound is then converted into a CPD-diacylglycerol through a CTP (phosphatidate cytididyltransferase. CPD-diacylglycerol can be transformed either to a L-1-phosphatidylserine or a L-1-phosphatidylglycerol-phosphate through a phosphatidylserine synthase or a phosphatidylglycerophosphate synthase respectively. The L-1-phosphatidylserine transforms into L-1-phosphatidylethanolamine through a phosphatidylserine decarboxylase, o the other hand L-1-phosphatidylglycerol-phosphate gets transformed into a L-1-phosphatidyl-glycerol through a phosphatidylglycerophosphatase. These 2 products combines produce a cardiolipin and a ethanolamine. The L-1 phosphatidyl-glycerol can also interact with cardiolipin synthase resulting in a glycerol and a cardiolipin.

References
PMID 26443744

Pathway: Phospholipid Biosynthesis CL(12:0/14:0/18:1(9Z)/26:1(9Z)) (PW757797)